One subsystem of Rhodopirellula_europaea_6C_1 (AuReMe/HoloInteract), a genome-scale metabolic model of Rhodopirellula europaea 6C: 3 reactions and 1 gene.
The model file names no subsystems; reactions are grouped by the subsystem or pathway that their identifiers have in BiGG, VMH, KEGG or MetaCyc, so a group may be only a fragment of its pathway.

1. FPGS
   a tetrahydrofolate + L-glutamate + ATP → a tetrahydrofolate + ADP + phosphate  (cytosol)
   Genes: BSI__Clin_U_DA1__k141_117963_23

2. RXN0-2921
   a 5,10-methylenetetrahydrofolate + L-glutamate + ATP → a 5,10-methylenetetrahydrofolate + ADP + phosphate  (cytosol)
   Genes: BSI__Clin_U_DA1__k141_117963_23

3. FORMYLTHFGLUSYNTH-RXN
   an N10-formyltetrahydrofolate + L-glutamate + ATP → an N10-formyltetrahydrofolate + ADP + phosphate  (cytosol)
   Genes: BSI__Clin_U_DA1__k141_117963_23

Subsystem: folate polyglutamylation